bin_006 (David-Lee86/min-com-choc): L-methionine biosynthesis I
Organism: an organism or community that the file does not name
5 reactions and 8 genes.

1. Succinyl-CoA:L-homoserine O-succinyltransferase (HOMSUCTRAN-RXN)
   L-homoserine + succinyl-CoA -> O-succinyl-L-homoserine + coenzyme A  (cytosol)
   Genes: bin_006_contig64_5121_5984_+

2. 4-O-succinyl-L-homoserine:L-cysteine S-(3-amino-3-carboxypropyl)transferase (O-SUCCHOMOSERLYASE-RXN)
   O-succinyl-L-homoserine + L-cysteine <-> L-cystathionine + succinate + H+  (cytosol)
   Genes: (bin_006_contig45_71345_71563_+) or (bin_006_contig45_71560_72558_+)

3. Beta-cystathionase (CYSTATHIONINE-BETA-LYASE-RXN)
   L-cystathionine + H2O -> L-homocysteine + pyruvate + ammonium  (cytosol)
   Genes: (bin_006_contig49_45770_45967_-) or (bin_006_contig49_44757_45746_-) or (bin_006_contig9_24509_25492_+)

4. 5-methyltetrahydropteroyltri-L-glutamate:L-homocysteine S-methyltransferase (HOMOCYSMET-RXN)
   5-methyltetrahydropteroyl tri-L-glutamate + L-homocysteine -> tetrahydropteroyl tri-L-glutamate + L-methionine  (cytosol)
   Genes: (bin_006_contig33_30109_30906_+) or (bin_006_contig62_34720_36990_-)

5. methionine synthase (HOMOCYSMETB12-RXN)
   L-homocysteine + a 5-methyltetrahydrofolate -> L-methionine + a tetrahydrofolate  (cytosol)
   Genes: bin_006_contig62_34720_36990_-